Organism: Bos taurus
Category: Metabolite Pathway / Metabolic
Propagated by homology from SMP0034294

Summary:
A triglyceride (TG, triacylglycerol, TAG, or triacylglyceride) is an ester derived from glycerol and three fatty acids. Triglycerides are the main constituents of body fat in humans and other animals, as well as vegetable fat. They are also present in the blood to enable the bidirectional transference of adipose fat and blood glucose from the liver, and are a major component of human skin oils. (Wikipedia) De novo biosynthesis of triglycerides is also known as the phosphatidic acid pathway, and it is mainly associated with the liver and adipose tissue. All membrane-localized enzymes are coloured dark green in the image. First, dihydroxyacetone phosphate (or glycerone phosphate) from glycolysis is used by the cytosolic enzyme glycerol-3-phosphate dehydrogenase [NAD(+)] to synthesize sn-glycerol 3-phosphate. Second, the mitochondrial outer membrane enzyme glycerol-3-phosphate acyltransferase esterifies an acyl-group to the sn-1 position of sn-glycerol 3-phosphate to form 1-acyl-sn-glycerol 3-phosphate (lysophosphatidic acid or LPA). The next three steps are localized to the endoplasmic reticulum membrane. The enzyme 1-acyl-sn-glycerol-3-phosphate acyltransferase converts LPA into phosphatidic acid (1,2-diacyl-sn-glycerol 3-phosphate) by esterifying an acyl-group to the sn-2 position of the glycerol backbone. Next, magnesium-dependent phosphatidate phosphatase catalyzes the conversion of phosphatidic acid into diacylglycerol. Last, the enzyme diacylglycerol O-acyltransferase synthesizes triacylglycerol from diacylglycerol and a fatty acyl-CoA.

Reactions among these elements:
1. Dihydroxyacetone phosphate + NADH => Glycerol 3-phosphate + NAD; catalysed by Glycerol-3-phosphate dehydrogenase [NAD(+)], cytoplasmic (GPD1)
2. Eicosanoyl-CoA + Glycerol 3-phosphate => Coenzyme A + LysoPA(20:0/0:0); catalysed by Glycerol-3-phosphate acyltransferase (GNPAT)
3. LysoPA(20:0/0:0) + Isononadecanoyl-CoA => Coenzyme A + PA(20:0/i-19:0); catalysed by 1-Acyl-sn-glycerol-3-phosphate acyltransferase (AGPAT1)
4. PA(20:0/i-19:0) + Water => DG(20:0/i-19:0/0:0) + Phosphate; catalysed by Phosphatidate phosphatase
5. DG(20:0/i-19:0/0:0) + Isohexadecanoyl-CoA => TG(20:0/i-19:0/i-16:0) + Coenzyme A; catalysed by Diacylglycerol O-acyltransferase

Proteins:
Glycerol-3-phosphate dehydrogenase [NAD(+)], cytoplasmic (GPD1, Q5EA88)

Metabolites:
Coenzyme A; DG(20:0/i-19:0/0:0); Dihydroxyacetone phosphate; Eicosanoyl-CoA; Glycerol 3-phosphate; Hydrogen Ion; Isohexadecanoyl-CoA; Isononadecanoyl-CoA; LysoPA(20:0/0:0); NAD; NADH; PA(20:0/i-19:0); Phosphate; TG(20:0/i-19:0/i-16:0); Water

References:
PMID 16305752, PMID 16276094, PMID 11860120, PMID 19393038, PMID 11827942, PMID 12077321

Pathway: De Novo Triacylglycerol Biosynthesis TG(20:0/i-19:0/i-16:0) (SMP0159986)